One subsystem of Lactobacillus ruminis strain UBA626 (Tjmoutinho/Lactobacillus), a genome-scale metabolic model of Ligilactobacillus ruminis: 3 reactions and 1 gene.
The model file names no subsystems; reactions are grouped by the subsystem or pathway that their identifiers have in BiGG, VMH, KEGG or MetaCyc, so a group may be only a fragment of its pathway.

- 2-Oxoglutarate + L-Isoleucine <=> L-Glutamate + 3MOP in the cytosol. L-Isoleucine:2-oxoglutarate aminotransferase (EC 2.6.1.42), encoded by 1623_._17_._peg_._1617.
- 2-Oxoglutarate + L-Valine <=> L-Glutamate + 3-Methyl-2-oxobutanoate in the cytosol. L-Valine:2-oxoglutarate aminotransferase (EC 2.6.1.42, 2.6.1.6), encoded by 1623_._17_._peg_._1617.
- 2-Oxoglutarate + L-Leucine <=> L-Glutamate + 4MOP in the cytosol. L-Leucine:2-oxoglutarate aminotransferase (EC 2.6.1.42, 2.6.1.6, 2.6.1.67), encoded by 1623_._17_._peg_._1617.

Subsystem: Valine, leucine and isoleucine degradation